One subsystem of MCF7model (SysBioChalmers/EnzymeConstrained_humanModels), a genome-scale metabolic model of Homo sapiens: 12 reactions and 13 genes.

1. HMR_3989, EC 3.2.1.20
   H2O + maltose -> 2 glucose  (extracellular)
   Genes: GAA or GANC

2. HMR_4122, EC 1.1.1.22
   H2O + 2 NAD+ + UDP-glucose -> 2 H+ + 2 NADH + UDP-glucuronate  (cytosol)
   Genes: UGDH

3. HMR_4837, EC 3.2.1.28
   H2O + trehalose -> 2 glucose  (extracellular)
   Genes: PGGHG

4. HMR_9727, EC 2.4.1.11
   UDP-glucose -> UDP + glycogen  (cytosol)
   Genes: GYS1 or PPP1R3C or PPP1R3B

5. HMR_8587, EC 3.2.1.20
   H2O + maltose -> 2 glucose  (cytosol)
   Genes: GANC

6. HMR_5395, EC 2.4.1.186
   glycogenin + 8 UDP-glucose -> glycogenin G8 + 8 UDP  (cytosol)
   Genes: GYG2 or GYG1

7. HMR_5396, EC 2.4.1.11
   glycogenin G8 + 3 UDP-glucose -> glycogenin G11 + 3 UDP  (cytosol)
   Genes: GYG2 or GYS1 or GYG1

8. HMR_5397, EC 2.4.1.18
   glycogenin G11 -> glycogenin G4G7  (cytosol)
   Genes: GBE1

9. HMR_5398, EC 2.4.1.1
   glycogenin G4G7 + 3 Pi -> 3 glucose-1-phosphate + glycogenin G4G4  (cytosol)
   Genes: PYGL or PYGB

10. HMR_5399, EC 2.4.1.25
   glycogenin G4G4 -> glycogenin G7G1  (cytosol)
   Genes: AGL

11. HMR_5400, EC 3.2.1.33
   glycogenin G7G1 + H2O -> glucose + glycogenin G7  (cytosol)
   Genes: AGL

12. HMR_5401, EC 2.4.1.1
   glycogenin G7 + 7 Pi -> 7 glucose-1-phosphate + glycogenin  (cytosol)
   Genes: PYGL or PYGB

Genes: GAA, GANC, UGDH, PGGHG, GYG2, GYG1, GYS1, PPP1R3C, PPP1R3B, GBE1, PYGL, PYGB, AGL

Subsystem: Starch and sucrose metabolism